One subsystem of AGORA2 Clostridium perfringens str 13, a genome-scale metabolic model of Clostridium perfringens str 13, version 2.01: 5 reactions and 6 genes.

reaction | equation | compartment | EC | gene rule | PMID
Dimethylallyltranstransferase | Dimethylallyl diphosphate + Isopentenyl diphosphate -> Geranyl diphosphate + Diphosphate | cytosol | 2.5.1.1 | unknown gene and CPE_RS09350 and unknown genes | -
Geranyltranstransferase | Geranyl diphosphate + Isopentenyl diphosphate -> Farnesyl diphosphate + Diphosphate | cytosol | 2.5.1.10 | (unknown gene and CPE_RS09350 and unknown genes or CPE_RS09350 | -
Farnesyltranstransferase | Farnesyl diphosphate + Isopentenyl diphosphate -> 2-trans,6-trans,10-trans-geranylgeranyl diphosphate(3-) + Diphosphate | cytosol | 2.5.1.29 | CPE_RS10785 or CPE_RS11415 | -
Farnesyltranstransferase (Trans, Trans, Cis-Geranylgeranyl Diphosphate-Generating) | Farnesyl diphosphate + Isopentenyl diphosphate -> Diphosphate + trans,trans,cis-Geranylgeranyl diphosphate | cytosol | 2.5.1.- | CPE_RS08055 or CPE_RS08740 | -
Squalene epoxidase (nad[c]) | H+ + NADH + O2 + squalene -> (S)-2,3-epoxysqualene + H2O + NAD+ | cytosol | - | WP_003467108.1 | -

Genes: CPE_RS09350, CPE_RS10785, CPE_RS11415, CPE_RS08055, CPE_RS08740, WP_003467108.1

Subsystem: Cholesterol metabolism